# Metabolic pathways - Pandoraea vervacti (part 6 of 9)
KEGG pathway pve01100
Organism: Pandoraea vervacti (Prokaryotes > Bacteria > Betaproteobacteria > Pandoraea)
Genes are placed on KEGG's reference pathway by orthology. The organism may not use every step.

GDP-DDmanHep biosynthesis, sedoheptulose-7P => GDP-DDmanHep (module M01028, partly present):
2. D-glycero-alpha-D-manno-Heptose 7-phosphate <=> D-glycero-alpha-D-manno-Heptose 1,7-bisphosphate. Reaction R09770. No gene is listed for this step.
3. D-glycero-alpha-D-manno-Heptose 1,7-bisphosphate <=> D-glycero-alpha-D-manno-Heptose 1-phosphate. D-glycero-alpha-D-manno-Heptose 1,7-bisphosphate + H2O <=> D-glycero-alpha-D-manno-Heptose 1-phosphate + Orthophosphate (R09771, EC 3.1.3.83). Catalysed by D-glycero-D-manno-heptose 1,7-bisphosphate phosphatase: UC34_12545, UC34_21200.
4. D-glycero-alpha-D-manno-Heptose 1-phosphate <=> GDP-D-glycero-alpha-D-manno-heptose. Reaction R09772. No gene is listed for this step.

Further reactions:
(25R)-3alpha,7alpha,12alpha-Trihydroxy-5beta-cholestan-26-oyl-CoA <=> (25S)-3alpha,7alpha,12alpha-Trihydroxy-5beta-cholestan-26-oyl-CoA (R08734, EC 5.1.99.4). Catalysed by alpha-methylacyl-CoA racemase: UC34_08625.
(25R)-3alpha,7alpha-Dihydroxy-5beta-cholestanoyl-CoA <=> (25S)-3alpha,7alpha-Dihydroxy-5beta-cholestanoyl-CoA (R08739, EC 5.1.99.4). Catalysed by alpha-methylacyl-CoA racemase: UC34_08625.
3-Oxopropanoate <=> 3-Hydroxypropanoate. 3-Hydroxypropanoate + NADP+ <=> 3-Oxopropanoate + NADPH + H+ (R09289, EC 1.1.1.-). Catalysed by 3-hydroxypropanoate dehydrogenase: UC34_08815.
3-Hydroxypropionyl-CoA <=> Propenoyl-CoA. 3-Hydroxypropionyl-CoA <=> Propenoyl-CoA + H2O (R03045, EC 4.2.1.17). Catalysed by enoyl-CoA hydratase: UC34_21850.
Propenoyl-CoA <=> Propanoyl-CoA. Propanoyl-CoA + NADP+ <=> Propenoyl-CoA + NADPH + H+ (R00919, EC 1.3.1.-). Catalysed by acrylyl-CoA reductase (NADPH): UC34_11745.
3-Oxo-OPC8-CoA <=> OPC6-CoA. OPC6-CoA + Acetyl-CoA <=> CoA + 3-Oxo-OPC8-CoA (R07891, EC 2.3.1.16). Catalysed by acetyl-CoA acyltransferase: UC34_06780, UC34_06975, UC34_04410, UC34_12325.
3-Oxo-OPC6-CoA <=> OPC4-CoA. OPC4-CoA + Acetyl-CoA <=> CoA + 3-Oxo-OPC6-CoA (R07895, EC 2.3.1.16). Catalysed by acetyl-CoA acyltransferase: UC34_06780, UC34_06975, UC34_04410, UC34_12325.
3-Oxo-OPC4-CoA <=> (+)-7-Isojasmonic acid CoA. (+)-7-Isojasmonic acid CoA + Acetyl-CoA <=> CoA + 3-Oxo-OPC4-CoA (R07899, EC 2.3.1.16). Catalysed by acetyl-CoA acyltransferase: UC34_06780, UC34_06975, UC34_04410, UC34_12325.
Acetoacetyl-CoA <=> (R)-3-Hydroxybutanoyl-CoA. (R)-3-Hydroxybutanoyl-CoA + NADP+ <=> Acetoacetyl-CoA + NADPH + H+ (R01977, EC 1.1.1.36). Catalysed by acetoacetyl-CoA reductase: UC34_13295, UC34_14325.
2-Oxoglutarate <=> L-Glutamate. L-Glutamate + NADP+ + H2O <=> 2-Oxoglutarate + Ammonia + NADPH + H+ (R00248, EC 1.4.1.13, 1.4.1.3, 1.4.1.4). Catalysed by glutamate dehydrogenase (NAD(P)+): UC34_04435; glutamate dehydrogenase (NADP+): UC34_00235; glutamate synthase (NADPH) large chain: UC34_22720; glutamate synthase (NADPH) small chain: gltD (UC34_22715).
D-Erythrose 4-phosphate + Glycerone phosphate <=> Sedoheptulose 1,7-bisphosphate. Sedoheptulose 1,7-bisphosphate <=> Glycerone phosphate + D-Erythrose 4-phosphate (R01829, EC 4.1.2.13). Catalysed by fructose-bisphosphate aldolase, class II: UC34_18060.
5'-Methylthioadenosine <=> 5-Methylthio-D-ribose. 5'-Methylthioadenosine + H2O <=> Adenine + 5-Methylthio-D-ribose (R01401, EC 3.2.2.9). Catalysed by adenosylhomocysteine nucleosidase: UC34_04605.
5'-Methylthioadenosine <=> S-Methyl-5-thio-D-ribose 1-phosphate. 5'-Methylthioadenosine + Orthophosphate <=> Adenine + S-Methyl-5-thio-D-ribose 1-phosphate (R01402, EC 2.4.2.28). Catalysed by purine-nucleoside/S-methyl-5'-thioadenosine phosphorylase / adenosine deaminase: UC34_14345.
4-Methylthio-2-oxobutanoic acid <=> L-Methionine. 4-Methylthio-2-oxobutanoic acid + L-Glutamate <=> L-Methionine + 2-Oxoglutarate (R07396, EC 2.6.1.57). Catalysed by aromatic-amino-acid transaminase: UC34_03805, UC34_08840, UC34_23060.
Geranylgeranyl diphosphate <=> Prephytoene diphosphate. 2 Geranylgeranyl diphosphate <=> Diphosphate + Prephytoene diphosphate (R02065, EC 2.5.1.32). Catalysed by 15-cis-phytoene synthase: UC34_14195.
Prephytoene diphosphate <=> 15-cis-Phytoene. Prephytoene diphosphate <=> Diphosphate + 15-cis-Phytoene (R04218, EC 2.5.1.32). Catalysed by 15-cis-phytoene synthase: UC34_14195.
trans-Anhydromevalonate 5-phosphate <=> Isopentenyl phosphate. trans-Anhydromevalonate 5-phosphate <=> Isopentenyl phosphate + CO2 (R12895, EC 4.1.1.126). Catalysed by flavin prenyltransferase: UC34_22110.
Phosphoenolpyruvate <=> Pyruvate. ATP + Pyruvate <=> ADP + Phosphoenolpyruvate (R00200, EC 2.7.1.40). Catalysed by pyruvate kinase: UC34_18065.
5-Methylphenazine-1-carboxylate <=> Pyocyanine. 5-Methylphenazine-1-carboxylate + NADH + Oxygen <=> Pyocyanine + NAD+ + CO2 + H2O (R11346, EC 1.14.13.218). Catalysed by 5-methylphenazine-1-carboxylate 1-monooxygenase: UC34_05365.
5-Oxopentanoate <=> Glutarate. 5-Oxopentanoate + NAD+ + H2O <=> Glutarate + NADH + H+ (R02401, EC 1.2.1.20). Catalysed by succinate-semialdehyde dehydrogenase / glutarate-semialdehyde dehydrogenase: gabD (UC34_05095), gabD (UC34_05720), UC34_12600, gabD (UC34_17515).
Glutarate <=> Glutaryl-CoA. Glutarate + Succinyl-CoA <=> Glutaryl-CoA + Succinate (R13035, EC 2.8.3.-). Catalysed by glutaryl-CoA transferase: UC34_16110.
Glutaryl-CoA <=> Crotonoyl-CoA. Glutaryl-CoA + Electron-transferring flavoprotein <=> Crotonoyl-CoA + Reduced electron-transferring flavoprotein + CO2 (R02488, EC 1.3.8.6). Catalysed by glutaryl-CoA dehydrogenase: UC34_17885.
L-Lysine <=> D-Lysine (R00460, EC 5.1.1.10). Catalysed by amino-acid racemase: UC34_15390.
D-Lysine <=> 6-Amino-2-oxohexanoate (R13034). Catalysed by D-lysine oxidase: UC34_00400.
Delta1-Piperideine-2-carboxylate <=> L-Pipecolate. L-Pipecolate + NADP+ <=> Delta1-Piperideine-2-carboxylate + NADPH + H+ (R02203, EC 1.5.1.1). Catalysed by 1-piperideine-2-carboxylate/1-pyrroline-2-carboxylate reductase [NAD(P)H]: UC34_24400.
L-2-Aminoadipate 6-semialdehyde <=> L-2-Aminoadipate (R13037). Catalysed by L-aminoadipate-semialdehyde dehydrogenase: UC34_03325.
L-2-Aminoadipate <=> 2-Oxoadipate. L-2-Aminoadipate + 2-Oxoglutarate <=> 2-Oxoadipate + L-Glutamate (R01939, EC 2.6.1.39). Catalysed by 2-aminoadipate transaminase: UC34_03320, UC34_05550, UC34_08730.
D-Glycerate <=> 2-Phospho-D-glycerate. D-Glycerate + ATP <=> 2-Phospho-D-glycerate + ADP (R08572, EC 2.7.1.165). Catalysed by glycerate 2-kinase: UC34_15765.
Uridine <=> alpha-D-Ribose 1-phosphate. Uridine + Orthophosphate <=> Uracil + alpha-D-Ribose 1-phosphate (R01876, EC 2.4.2.2). Catalysed by purine/pyrimidine-nucleoside phosphorylase: UC34_19480.
D-Ribulose 1-phosphate <=> Glycerone phosphate. D-Ribulose 1-phosphate <=> Glycerone phosphate + Glycolaldehyde (R12696, EC 4.1.2.17). Catalysed by L-fuculose-phosphate aldolase: UC34_03165.
Demethylmenaquinol <=> Menaquinol. Demethylmenaquinol + S-Adenosyl-L-methionine <=> Menaquinol + S-Adenosyl-L-homocysteine (R09736, EC 2.1.1.163). Catalysed by demethylmenaquinone methyltransferase / 2-methoxy-6-polyprenyl-1,4-benzoquinol methylase: UC34_04340.
p-Tolualdehyde <=> Toluate. p-Tolualdehyde + NADP+ + H2O <=> Toluate + NADPH + H+ (R05289, EC 1.2.1.28). Catalysed by benzaldehyde dehydrogenase (NAD): UC34_01345.
2-Methylbenzaldehyde <=> o-Toluate. 2-Methylbenzaldehyde + NADP+ + H2O <=> o-Toluate + NADPH + H+ (R05663, EC 1.2.1.28). Catalysed by benzaldehyde dehydrogenase (NAD): UC34_01345.
3-Methylbenzaldehyde <=> m-Methylbenzoate. 3-Methylbenzaldehyde + NADP+ + H2O <=> m-Methylbenzoate + NADPH + H+ (R05664, EC 1.2.1.28). Catalysed by benzaldehyde dehydrogenase (NAD): UC34_01345.
Coproporphyrin III <=> Fe-coproporphyrin III. Fe-coproporphyrin III + 2 H+ <=> Coproporphyrin III + Fe2+ (R11329, EC 4.99.1.9). Catalysed by protoporphyrin/coproporphyrin ferrochelatase: UC34_19715.
Pyruvate <=> L-Alanine. L-Alanine + 2-Oxoglutarate <=> Pyruvate + L-Glutamate (R00258, EC 2.6.1.2). Catalysed by alanine-synthesizing transaminase: UC34_10820.
N-Acetyl-L-citrulline <=> L-Citrulline. N-Acetyl-L-citrulline + H2O <=> Acetate + L-Citrulline (R09107, EC 3.5.1.16). Catalysed by acetylornithine deacetylase: UC34_14250.
Anthraniloyl-CoA <=> 2-Methylquinolin-4-ol. Anthraniloyl-CoA + 2 Malonyl-CoA <=> 2-Methylquinolin-4-ol + 3 CO2 + 3 CoA (R12049, EC 2.3.1.-). Catalysed by acyl carrier protein: UC34_13650, UC34_13655, UC34_20230.
Indoleglycerol phosphate <=> Indole. Indoleglycerol phosphate <=> Indole + D-Glyceraldehyde 3-phosphate (R02340, EC 4.2.1.20). Catalysed by tryptophan synthase alpha chain: UC34_09440; tryptophan synthase beta chain: UC34_09430.
Acetyl phosphate <=> Acetyl-CoA. Acetyl-CoA + Orthophosphate <=> CoA + Acetyl phosphate (R00230, EC 2.3.1.8). Catalysed by phosphate acetyltransferase: UC34_04020.
Acetate <=> Acetyl-CoA. ATP + Acetate + CoA <=> AMP + Diphosphate + Acetyl-CoA (R00235, EC 6.2.1.1). Catalysed by acetyl-CoA synthetase: UC34_04915, UC34_07590, UC34_14590, UC34_15325.
5,10-Methylenetetrahydrofolate <=> 5-Methyltetrahydrofolate. 5-Methyltetrahydrofolate + NAD+ <=> 5,10-Methylenetetrahydrofolate + NADH + H+ (R07168, EC 1.5.1.54). Catalysed by methylenetetrahydrofolate reductase (NADH): UC34_01510.
L-4-Hydroxyphenylglycine + L-Arginine + L-Serine <=> Nocardicin G. 5 ATP + 3 L-4-Hydroxyphenylglycine + L-Arginine + L-Serine + H2O <=> 5 AMP + 5 Diphosphate + Nocardicin G + L-4-Hydroxyphenylglycyl-L-arginine (R10880). Catalysed by MbtH protein: UC34_15560.
2-Dehydro-3-deoxy-D-gluconate <=> 2-Dehydro-3-deoxy-6-phospho-D-gluconate. ATP + 2-Dehydro-3-deoxy-D-gluconate <=> ADP + 2-Dehydro-3-deoxy-6-phospho-D-gluconate (R01541, EC 2.7.1.45). Catalysed by 2-dehydro-3-deoxygluconokinase: UC34_14310.
Phosphoenolpyruvate <=> 3-Phosphonopyruvate (R00661, EC 5.4.2.9). Catalysed by phosphoenolpyruvate phosphomutase: UC34_07420.
3-Phosphonopyruvate <=> Phosphonoacetaldehyde. 3-Phosphonopyruvate <=> Phosphonoacetaldehyde + CO2 (R04053, EC 4.1.1.82). Catalysed by phosphonopyruvate decarboxylase: UC34_07415.
Thiamin monophosphate <=> Thiamine. Thiamin monophosphate + H2O <=> Thiamine + Orthophosphate (R02135, EC 3.1.3.100). Catalysed by ribosome biogenesis GTPase / thiamine phosphate phosphatase: UC34_08525.
2-trans,6-trans-Farnesal <=> Farnesoic acid. 2-trans,6-trans-Farnesal + NAD+ + H2O <=> Farnesoic acid + NADH + H+ (R08146, EC 1.2.1.3). Catalysed by aldehyde dehydrogenase (NAD+): UC34_06650, UC34_11385, UC34_17115.
Naphthalene <=> cis-1,2-Dihydronaphthalene-1,2-diol. Naphthalene + Oxygen + NADH + H+ <=> cis-1,2-Dihydronaphthalene-1,2-diol + NAD+ (R02968, EC 1.14.12.12). Catalysed by naphthalene 1,2-dioxygenase ferredoxin component: UC34_07200, UC34_19325; naphthalene 1,2-dioxygenase ferredoxin reductase component: UC34_19340.
L-Threonine <=> 2-Oxobutanoate. L-Threonine <=> 2-Oxobutanoate + Ammonia (R00996, EC 4.3.1.19). Catalysed by threonine dehydratase: UC34_04295, UC34_14260.
S-Adenosyl-L-homocysteine <=> S-Ribosyl-L-homocysteine. S-Adenosyl-L-homocysteine + H2O <=> S-Ribosyl-L-homocysteine + Adenine (R00194, EC 3.2.2.9). Catalysed by adenosylhomocysteine nucleosidase: UC34_04605.
L-Cystathionine <=> L-Cysteine. L-Cystathionine + H2O <=> L-Cysteine + Ammonia + 2-Oxobutanoate (R01001, EC 4.4.1.1). Catalysed by cystathionine gamma-lyase: UC34_04500.
7,8-Dihydroneopterin 3'-triphosphate <=> 6-Pyruvoyltetrahydropterin. 7,8-Dihydroneopterin 3'-triphosphate <=> 6-Pyruvoyltetrahydropterin + Triphosphate (R04286, EC 4.2.3.12). Catalysed by 6-pyruvoyltetrahydropterin/6-carboxytetrahydropterin synthase: UC34_00915, UC34_01965.
L-Serine <=> O-Acetyl-L-serine. L-Serine + Acetyl-CoA <=> O-Acetyl-L-serine + CoA (R00586, EC 2.3.1.30). Catalysed by serine O-acetyltransferase: UC34_09540, UC34_12705.
Ammonia <=> L-Glutamine. ATP + L-Glutamate + Ammonia <=> ADP + Orthophosphate + L-Glutamine (R00253, EC 6.3.1.2). Catalysed by glutamine synthetase: UC34_10320.
(2R)-3-Sulfolactate <=> 3-Sulfopyruvate. (2R)-3-Sulfolactate + NAD+ <=> 3-Sulfopyruvate + NADH + H+ (R07136, EC 1.1.1.37). Catalysed by malate dehydrogenase: UC34_09340.
3-Oxopropanoate <=> Acetyl-CoA. 3-Oxopropanoate + CoA + NAD+ <=> Acetyl-CoA + CO2 + NADH + H+ (R00705, EC 1.2.1.18, 1.2.1.27). Catalysed by malonate-semialdehyde dehydrogenase (acetylating) / methylmalonate-semialdehyde dehydrogenase: UC34_16235, UC34_20655.
3-Oxopropanoate <=> Acetyl-CoA. 3-Oxopropanoate + CoA + NADP+ <=> Acetyl-CoA + CO2 + NADPH + H+ (R00706, EC 1.2.1.18). Catalysed by malonate-semialdehyde dehydrogenase (acetylating) / methylmalonate-semialdehyde dehydrogenase: UC34_16235, UC34_20655.
Reduced FMN <=> FMN. Reduced FMN + NAD+ <=> FMN + NADH + H+ (R05705, EC 1.5.1.36). Catalysed by flavin-dependent trigonelline monooxygenase, reductase component: UC34_05140.
3,4-Dihydroxyphenylacetate <=> 2-Hydroxy-5-carboxymethylmuconate semialdehyde. 3,4-Dihydroxyphenylacetate + Oxygen <=> 2-Hydroxy-5-carboxymethylmuconate semialdehyde (R03303, EC 1.13.11.15). Catalysed by 3,4-dihydroxyphenylacetate 2,3-dioxygenase: UC34_23080.
2,3-Dihydroxy-p-cumate <=> 2-Hydroxy-3-carboxy-6-oxo-7-methylocta-2,4-dienoate. 2,3-Dihydroxy-p-cumate + Oxygen <=> 2-Hydroxy-3-carboxy-6-oxo-7-methylocta-2,4-dienoate (R05248, EC 1.13.11.-). Catalysed by 2,3-dihydroxy-p-cumate/2,3-dihydroxybenzoate 3,4-dioxygenase: UC34_03370.
2-Hydroxy-3-carboxy-6-oxo-7-methylocta-2,4-dienoate <=> 2-Hydroxy-6-oxo-7-methylocta-2,4-dienoate. 2-Hydroxy-3-carboxy-6-oxo-7-methylocta-2,4-dienoate <=> 2-Hydroxy-6-oxo-7-methylocta-2,4-dienoate + CO2 (R05377, EC 4.1.1.-). Catalysed by HCOMODA/2-hydroxy-3-carboxy-muconic semialdehyde decarboxylase: UC34_03375.
Acetoacetate <=> (R)-3-Hydroxybutanoate. (R)-3-Hydroxybutanoate + NAD+ <=> Acetoacetate + NADH + H+ (R01361, EC 1.1.1.30). Catalysed by 3-hydroxybutyrate dehydrogenase: UC34_14915, UC34_22155.
L-Serine <=> Pyruvate. L-Serine <=> Pyruvate + Ammonia (R00220, EC 4.3.1.17, 4.3.1.19). Catalysed by L-serine dehydratase: UC34_23755; threonine dehydratase: UC34_04295, UC34_14260.
3-Aminopropanal <=> beta-Alanine. 3-Aminopropanal + NAD+ + H2O <=> beta-Alanine + NADH + H+ (R00904, EC 1.2.1.3). Catalysed by aldehyde dehydrogenase (NAD+): UC34_06650, UC34_11385, UC34_17115.
8-Amino-7-(carboxyamino)nonanoate <=> Dethiobiotin. 8-Amino-7-(carboxyamino)nonanoate + ATP <=> Dethiobiotin + ADP + Orthophosphate (R12934, EC 6.3.3.3). Catalysed by dethiobiotin synthetase: UC34_02145.
CDP-4-dehydro-6-deoxy-D-glucose <=> CDP-4-dehydro-3,6-dideoxy-D-glucose. CDP-4-dehydro-3,6-dideoxy-D-glucose + NAD+ + H2O <=> CDP-4-dehydro-6-deoxy-D-glucose + NADH + H+ (R03391, EC 1.17.1.1). Catalysed by CDP-4-dehydro-6-deoxyglucose reductase, E3: UC34_19170.
CDP-4-dehydro-6-deoxy-D-glucose <=> CDP-4-dehydro-3,6-dideoxy-D-glucose. CDP-4-dehydro-3,6-dideoxy-D-glucose + NADP+ + H2O <=> CDP-4-dehydro-6-deoxy-D-glucose + NADPH + H+ (R03392, EC 1.17.1.1). Catalysed by CDP-4-dehydro-6-deoxyglucose reductase, E3: UC34_19170.
L-Histidine <=> Hercynine. L-Histidine + 3 S-Adenosyl-L-methionine + H+ <=> Hercynine + 3 S-Adenosyl-L-homocysteine (R01169, EC 2.1.1.44). Catalysed by L-histidine Nalpha-methyltransferase: UC34_19985.
1D-myo-Inositol 3-phosphate <=> myo-Inositol. 1D-myo-Inositol 3-phosphate + H2O <=> myo-Inositol + Orthophosphate (R01187, EC 3.1.3.25). Catalysed by myo-inositol-1(or 4)-monophosphatase: UC34_09530.
N4-Acetylaminobutanal <=> 4-Acetamidobutanoate. N4-Acetylaminobutanal + NAD+ + H2O <=> 4-Acetamidobutanoate + NADH + H+ (R05050, EC 1.2.1.3). Catalysed by aldehyde dehydrogenase (NAD+): UC34_06650, UC34_11385, UC34_17115.
(S)-Malate <=> Pyruvate + CO2. (S)-Malate + NADP+ <=> Pyruvate + CO2 + NADPH + H+ (R00216, EC 1.1.1.40). Catalysed by malate dehydrogenase (oxaloacetate-decarboxylating)(NADP+): UC34_19110, UC34_21410, UC34_23295.
2-Oxo-2,3-dihydrofuran-5-acetate <=> 3-Oxoadipate. 2-Oxo-2,3-dihydrofuran-5-acetate + H2O <=> 3-Oxoadipate (R02991, EC 3.1.1.24). Catalysed by 3-oxoadipate enol-lactonase: UC34_02320, UC34_05465.
1-Acyl-sn-glycerol 3-phosphate <=> Phosphatidate. Phosphatidate + CoA <=> 1-Acyl-sn-glycerol 3-phosphate + Acyl-CoA (R02241, EC 2.3.1.51). Catalysed by 1-acyl-sn-glycerol-3-phosphate acyltransferase: UC34_20905, UC34_21205.
cis-4-Hydroxy-D-proline <=> 1-Pyrroline-4-hydroxy-2-carboxylate. cis-4-Hydroxy-D-proline + Acceptor <=> 1-Pyrroline-4-hydroxy-2-carboxylate + Reduced acceptor (R11428, EC 1.5.99.-). Catalysed by D-hydroxyproline dehydrogenase subunit gamma: UC34_15585.
2,5-Dioxopentanoate <=> 2-Oxoglutarate. 2,5-Dioxopentanoate + NADP+ + H2O <=> 2-Oxoglutarate + NADPH + H+ (R00264, EC 1.2.1.26, 1.2.1.3). Catalysed by aldehyde dehydrogenase (NAD+): UC34_06650, UC34_11385, UC34_17115; 2,5-dioxopentanoate dehydrogenase: UC34_20025.
N6-Hydroxy-L-lysine <=> N6-Acetyl-N6-hydroxy-L-lysine. Acetyl-CoA + N6-Hydroxy-L-lysine <=> CoA + N6-Acetyl-N6-hydroxy-L-lysine (R03168, EC 2.3.1.102). Catalysed by acetyl CoA:N6-hydroxylysine acetyl transferase: UC34_15490.
dTDP-4-oxo-6-deoxy-D-glucose <=> dTDP-4-amino-4,6-dideoxy-D-galactose. dTDP-4-amino-4,6-dideoxy-D-galactose + 2-Oxoglutarate <=> dTDP-4-oxo-6-deoxy-D-glucose + L-Glutamate (R04438, EC 2.6.1.59). Catalysed by dTDP-4-amino-4,6-dideoxygalactose transaminase: UC34_10075.
Prephenate <=> 3-(4-Hydroxyphenyl)pyruvate. Prephenate + NAD+ <=> 3-(4-Hydroxyphenyl)pyruvate + CO2 + NADH + H+ (R01728, EC 1.3.1.12). Catalysed by prephenate dehydrogenase: UC34_06330.
Succinate semialdehyde <=> Succinate. Succinate semialdehyde + NAD+ + H2O <=> Succinate + NADH + H+ (R00713, EC 1.2.1.16). Catalysed by succinate-semialdehyde dehydrogenase / glutarate-semialdehyde dehydrogenase: gabD, UC34_12600.
Succinate semialdehyde <=> Succinate. Succinate semialdehyde + NADP+ + H2O <=> Succinate + NADPH + H+ (R00714, EC 1.2.1.16, 1.2.1.79). Catalysed by succinate-semialdehyde dehydrogenase / glutarate-semialdehyde dehydrogenase: gabD, UC34_12600.
Prephenate <=> L-Arogenate. Oxaloacetate + L-Arogenate <=> L-Aspartate + Prephenate (R01731, EC 2.6.1.57). Catalysed by aromatic-amino-acid transaminase: UC34_03805, UC34_08840, UC34_23060.
Benzaldehyde <=> Benzoate. Benzaldehyde + NAD+ + H2O <=> Benzoate + NADH + H+ (R01419, EC 1.2.1.28). Catalysed by benzaldehyde dehydrogenase (NAD): UC34_01345.
4,5-Dihydroxyphthalate <=> 3,4-Dihydroxybenzoate. 4,5-Dihydroxyphthalate <=> 3,4-Dihydroxybenzoate + CO2 (R01635, EC 4.1.1.55). Catalysed by 4,5-dihydroxyphthalate decarboxylase: UC34_07275.
L-Ornithine <=> D-Ornithine (R00672, EC 5.1.1.10). Catalysed by amino-acid racemase: UC34_15390.
L-Arogenate <=> L-Phenylalanine. L-Arogenate <=> L-Phenylalanine + H2O + CO2 (R00691, EC 4.2.1.51, 4.2.1.91). Catalysed by cyclohexadienyl dehydratase: UC34_23715; chorismate mutase / prephenate dehydratase: UC34_06325.
UDP-glucuronate <=> UDP-D-xylose. UDP-glucuronate <=> UDP-D-xylose + CO2 (R01384, EC 4.1.1.35). Catalysed by UDP-glucuronate decarboxylase: UC34_12485.
Betaine aldehyde <=> Betaine. Betaine aldehyde + NAD+ + H2O <=> Betaine + NADH + 2 H+ (R02565, EC 1.2.1.8). Catalysed by betaine-aldehyde dehydrogenase: UC34_08020.
Betaine aldehyde <=> Betaine. Betaine aldehyde + NADP+ + H2O <=> Betaine + NADPH + 2 H+ (R02566, EC 1.2.1.8). Catalysed by betaine-aldehyde dehydrogenase: UC34_08020.
Starch <=> D-Glucose 1-phosphate. Starch + Orthophosphate <=> Amylose + D-Glucose 1-phosphate (R02111, EC 2.4.1.1). Catalysed by 4-alpha-glucanotransferase: UC34_12435.
D-Glucose 1-phosphate <=> D-Glucose 6-phosphate (R08639, EC 5.4.2.2). Catalysed by phosphomannomutase / phosphoglucomutase: UC34_20870.
Hexadecanoic acid <=> Palmitoyl-CoA. ATP + Hexadecanoic acid + CoA <=> AMP + Palmitoyl-CoA + Diphosphate (R01280, EC 6.2.1.3). Catalysed by long-chain-fatty-acid---CoA ligase: UC34_13920, UC34_15475, UC34_17755, UC34_19535.
Ubiquinone + NADH + H+ => Ubiquinol + NAD+. Ubiquinone + NADH + H+ + 4 H+ <=> Ubiquinol + NAD+ + 4 H+ (R11945, EC 7.1.1.2). Catalysed by NADH-quinone oxidoreductase subunit A: UC34_09150; NADH-quinone oxidoreductase subunit B: UC34_09155; NADH-quinone oxidoreductase subunit C: UC34_09160; NADH-quinone oxidoreductase subunit D: UC34_09165; NADH-quinone oxidoreductase subunit E: UC34_09170; NADH-quinone oxidoreductase subunit F: UC34_09175; NADH-quinone oxidoreductase subunit G: UC34_09180; NADH-quinone oxidoreductase subunit H: UC34_09185; NADH-quinone oxidoreductase subunit I: UC34_09190; NADH-quinone oxidoreductase subunit J: UC34_09195; NADH-quinone oxidoreductase subunit K: UC34_09200; NADH-quinone oxidoreductase subunit L: UC34_09205; NADH-quinone oxidoreductase subunit M: UC34_09210; NADH-quinone oxidoreductase subunit N: UC34_09215.
D-Ribose 5-phosphate <=> 5-Phospho-alpha-D-ribose 1-diphosphate. ATP + D-Ribose 5-phosphate <=> AMP + 5-Phospho-alpha-D-ribose 1-diphosphate (R01049, EC 2.7.6.1). Catalysed by ribose-phosphate pyrophosphokinase: UC34_02870.
Thiosulfate <=> Sulfate. Thiosulfate + 5 H2O + 8 Ferricytochrome c <=> 2 Sulfate + 8 Ferrocytochrome c + 10 H+ (R10151). Catalysed by L-cysteine S-thiosulfotransferase: UC34_23580; L-cysteine S-thiosulfotransferase: UC34_23575; S-sulfosulfanyl-L-cysteine sulfohydrolase: UC34_23565; sulfane dehydrogenase subunit SoxC: UC34_23605; sulfur-oxidizing protein SoxY: UC34_23590; sulfur-oxidizing protein SoxZ: UC34_23585; S-disulfanyl-L-cysteine oxidoreductase SoxD: UC34_23600.
Hydrogen sulfide <=> Sulfur. Hydrogen sulfide + 2 Ferricytochrome c <=> Sulfur + 2 Ferrocytochrome c + 2 H+ (R09499, EC 1.8.2.3). Catalysed by sulfide dehydrogenase [flavocytochrome c] flavoprotein chain: UC34_23620.
2-Oxoadipate <=> Glutaryl-CoA. 2-Oxoadipate + CoA + NAD+ <=> Glutaryl-CoA + CO2 + NADH + H+ (R01933, EC 1.2.1.-). Catalysed by dihydrolipoyl dehydrogenase: UC34_09945, UC34_14525; 2-oxoglutarate dehydrogenase E2 component (dihydrolipoamide succinyltransferase): UC34_14530.
Malonyl-[acyl-carrier protein] + Hexadecanoyl-[acp] <=> 3-Oxostearoyl-[acp]. Hexadecanoyl-[acp] + Malonyl-[acyl-carrier protein] <=> 3-Oxostearoyl-[acp] + Acyl-carrier protein + CO2 (R07762, EC 2.3.1.179, 2.3.1.41). Catalysed by 3-oxoacyl-[acyl-carrier-protein] synthase I: UC34_13695, UC34_13720; 3-oxoacyl-[acyl-carrier-protein] synthase II: UC34_13710, UC34_20225.
3-Oxostearoyl-[acp] <=> (3R)-3-Hydroxyoctadecanoyl-[acyl-carrier protein]. 3-Oxostearoyl-[acp] + NADPH + H+ <=> (3R)-3-Hydroxyoctadecanoyl-[acyl-carrier protein] + NADP+ (R07763, EC 1.1.1.100). Catalysed by 3-oxoacyl-[acyl-carrier protein] reductase: UC34_03515, fabG, UC34_10390, UC34_12370, UC34_13705, UC34_13905, UC34_15835, UC34_17440, UC34_18770, UC34_19350.
(3R)-3-Hydroxyoctadecanoyl-[acyl-carrier protein] <=> (2E)-Octadecenoyl-[acp]. (3R)-3-Hydroxyoctadecanoyl-[acyl-carrier protein] <=> (2E)-Octadecenoyl-[acp] + H2O (R07764, EC 2.3.1.-, 4.2.1.-). Catalysed by 3-hydroxyacyl-[acyl-carrier-protein] dehydratase: UC34_11115.
Retinol <=> Retinal. Retinol + NAD+ <=> Retinal + NADH + H+ (R02124, EC 1.1.1.1). Catalysed by S-(hydroxymethyl)glutathione dehydrogenase / alcohol dehydrogenase: UC34_20585; alcohol dehydrogenase, propanol-preferring: UC34_25075.
CoA <=> Acyl-carrier protein. CoA + Apo-[acyl-carrier protein] <=> Adenosine 3',5'-bisphosphate + Acyl-carrier protein (R01625, EC 2.7.8.7, 2.7.8.-). Catalysed by holo-[acyl-carrier protein] synthase: UC34_20165; 4'-phosphopantetheinyl transferase: UC34_05530, UC34_15565.
Acetyl-CoA <=> Malonyl-CoA. Malonyl-CoA <=> Acetyl-CoA + CO2 (R00233, EC 4.1.1.9). Catalysed by malonyl-CoA decarboxylase: UC34_06270.
Acetoacetyl-CoA <=> Acetoacetate. Succinyl-CoA + Acetoacetate <=> Succinate + Acetoacetyl-CoA (R00410, EC 2.8.3.5). Catalysed by 3-oxoacid CoA-transferase subunit A: UC34_14925; 3-oxoacid CoA-transferase subunit B: UC34_14920.
Acetoacetyl-CoA <=> (S)-3-Hydroxybutanoyl-CoA. (S)-3-Hydroxybutanoyl-CoA + NADP+ <=> Acetoacetyl-CoA + NADPH + H+ (R01976, EC 1.1.1.157). Catalysed by 3-hydroxybutyryl-CoA dehydrogenase: UC34_02035, UC34_09270.
(R)-3-Hydroxybutanoyl-CoA <=> Poly-beta-hydroxybutyrate. n (R)-3-Hydroxybutanoyl-CoA <=> Poly-beta-hydroxybutyrate + n CoA (R04254, EC 2.3.1.304). Catalysed by poly[(R)-3-hydroxyalkanoate] polymerase subunit PhaC: UC34_13285, UC34_14335.
Poly-beta-hydroxybutyrate <=> (R)-3-((R)-3-Hydroxybutanoyloxy)butanoate. Poly-beta-hydroxybutyrate + H2O <=> Poly[(R)-3-hydroxybutanoate]x + (R)-3-((R)-3-Hydroxybutanoyloxy)butanoate (R05118, EC 3.1.1.75). Catalysed by poly(3-hydroxybutyrate) depolymerase: UC34_08835.
Crotonoyl-CoA <=> Butanoyl-CoA. Butanoyl-CoA + NAD+ <=> Crotonoyl-CoA + NADH + H+ (R01171, EC 1.3.1.44). Catalysed by enoyl-[acyl-carrier protein] reductase / trans-2-enoyl-CoA reductase (NAD+): UC34_17785.
3-Oxopropanoate <=> beta-Alanine. L-Alanine + 3-Oxopropanoate <=> Pyruvate + beta-Alanine (R00907, EC 2.6.1.18). Catalysed by beta-alanine--pyruvate transaminase: UC34_01650.
Propanoyl-CoA <=> Propanoyl phosphate. Propanoyl-CoA + Orthophosphate <=> Propanoyl phosphate + CoA (R00921, EC 2.3.1.8). Catalysed by phosphate acetyltransferase: UC34_04020.
Methylmalonate <=> (R)-Methylmalonyl-CoA. Methylmalonate + CoA + ATP <=> (R)-Methylmalonyl-CoA + AMP + Diphosphate (R03383, EC 6.2.1.-). Catalysed by malonyl-CoA/methylmalonyl-CoA synthetase: UC34_06280.
Propanoyl-CoA <=> 2-Methylacetoacetyl-CoA. Propanoyl-CoA + Acetyl-CoA <=> CoA + 2-Methylacetoacetyl-CoA (R00927, EC 2.3.1.16). Catalysed by acetyl-CoA acyltransferase: UC34_06780, UC34_06975, UC34_04410, UC34_12325.
2,5-Dichloro-4-oxohex-2-enedioate <=> 2,5-Dichloro-carboxymethylenebut-2-en-4-olide. 2,5-Dichloro-carboxymethylenebut-2-en-4-olide + H2O <=> 2,5-Dichloro-4-oxohex-2-enedioate (R06835, EC 3.1.1.45). Catalysed by carboxymethylenebutenolidase: UC34_16015.
L-Glutamate <=> L-Glutamine. L-Glutamine + H2O <=> L-Glutamate + Ammonia (R00256, EC 6.3.5.5). Catalysed by carbamoyl-phosphate synthase large subunit: UC34_16515; carbamoyl-phosphate synthase small subunit: UC34_16525.
L-Glutamate <=> D-Glutamate (R00260, EC 5.1.1.3). Catalysed by glutamate racemase: UC34_04890.
2-Oxoglutarate <=> L-Glutamate. 2 L-Glutamate + NADP+ <=> L-Glutamine + 2-Oxoglutarate + NADPH + H+ (R00114, EC 1.4.1.13). Catalysed by glutamate synthase (NADPH) large chain: UC34_22720; glutamate synthase (NADPH) small chain: gltD.
L-Glutamate <=> (S)-1-Pyrroline-5-carboxylate. (S)-1-Pyrroline-5-carboxylate + NAD+ + 2 H2O <=> L-Glutamate + NADH + H+ (R00707, EC 1.2.1.88). Catalysed by RHH-type transcriptional regulator, proline utilization regulon repressor / proline dehydrogenase / delta 1-pyrroline-5-carboxylate dehydrogenase: putA.
2-Oxoglutarate <=> L-Glutamate. L-Glutamate + NAD+ + H2O <=> 2-Oxoglutarate + Ammonia + NADH + H+ (R00243, EC 1.4.1.2, 1.4.1.3). Catalysed by glutamate dehydrogenase (NAD(P)+): UC34_04435; glutamate dehydrogenase: UC34_16715.
Glycine + 2-Oxoglutarate <=> Glyoxylate + L-Glutamate. Glycine + H2O + Oxygen <=> Glyoxylate + Ammonia + Hydrogen peroxide (R00366, EC 1.4.3.3). Catalysed by D-amino-acid oxidase: UC34_02690.
Glyoxylate <=> 2-Hydroxy-3-oxopropanoate. 2 Glyoxylate <=> 2-Hydroxy-3-oxopropanoate + CO2 (R00013, EC 4.1.1.47). Catalysed by tartronate-semialdehyde synthase: UC34_10725.
Glyoxylate <=> Glycolate. Glycolate + NADP+ <=> Glyoxylate + NADPH + H+ (R00465, EC 1.1.1.79). Catalysed by glyoxylate/hydroxypyruvate/2-ketogluconate reductase: UC34_04565, UC34_20335; glyoxylate/hydroxypyruvate reductase: UC34_02080, UC34_03500, UC34_05125.
L-erythro-4-Hydroxyglutamate <=> L-1-Pyrroline-3-hydroxy-5-carboxylate. L-1-Pyrroline-3-hydroxy-5-carboxylate + NAD+ + 2 H2O <=> L-erythro-4-Hydroxyglutamate + NADH + H+ (R04444, EC 1.2.1.88). Catalysed by RHH-type transcriptional regulator, proline utilization regulon repressor / proline dehydrogenase / delta 1-pyrroline-5-carboxylate dehydrogenase: putA.
L-erythro-4-Hydroxyglutamate <=> L-1-Pyrroline-3-hydroxy-5-carboxylate. L-1-Pyrroline-3-hydroxy-5-carboxylate + NADP+ + 2 H2O <=> L-erythro-4-Hydroxyglutamate + NADPH + H+ (R04445, EC 1.2.1.88). Catalysed by RHH-type transcriptional regulator, proline utilization regulon repressor / proline dehydrogenase / delta 1-pyrroline-5-carboxylate dehydrogenase: putA.
L-erythro-4-Hydroxyglutamate <=> L-4-Hydroxyglutamate semialdehyde. L-erythro-4-Hydroxyglutamate + NADH + H+ <=> L-4-Hydroxyglutamate semialdehyde + NAD+ + H2O (R05051, EC 1.2.1.88). Catalysed by RHH-type transcriptional regulator, proline utilization regulon repressor / proline dehydrogenase / delta 1-pyrroline-5-carboxylate dehydrogenase: putA.
(4R)-4-Hydroxy-2-oxoglutarate <=> L-erythro-4-Hydroxyglutamate. D-Aspartate + (4R)-4-Hydroxy-2-oxoglutarate <=> Oxaloacetate + L-erythro-4-Hydroxyglutamate (R05053, EC 2.6.1.21). Catalysed by D-alanine transaminase: UC34_02455.
Glyoxylate <=> Glycolate. Glycolate + Acceptor <=> Glyoxylate + Reduced acceptor (R00476, EC 1.1.99.14). Catalysed by glycolate dehydrogenase FAD-linked subunit: UC34_19795, UC34_20385; glycolate dehydrogenase FAD-binding subunit: UC34_19805, UC34_20390; glycolate dehydrogenase iron-sulfur subunit: UC34_20395.
L-Serine + Glyoxylate <=> Glycine + Hydroxypyruvate. L-Serine + Pyruvate <=> Hydroxypyruvate + L-Alanine (R00585, EC 2.6.1.51). Catalysed by alanine-glyoxylate transaminase / serine-glyoxylate transaminase / serine-pyruvate transaminase: UC34_17495.
